2015_07_15_model (marichards/methanococcus): De Novo Purine Biosynthesis
Organism: an organism or community that the file does not name
11 reactions and 12 genes.

reaction | equation | compartment | EC | gene rule | PMID
rxn00832_c0: IMP 1,2-hydrolase (decyclizing) | H2O + IMP ⇌ FAICAR | cytosol | 3.5.4.10 | mmp1373 or mmp1310 | -
rxn00800_c0: N6-(1,2-Dicarboxyethyl)AMP AMP-lyase | Adenylosuccinate ⇌ Fumarate + AMP | cytosol | 4.3.2.2 | mmp0971 | -
rxn03136_c0: 1-(5'-Phosphoribosyl)-5-amino-4-(N-succinocarboxamide)-imidazole | SAICAR ⇌ Fumarate + AICAR | cytosol | 4.3.2.2 | mmp0971 | -
rxn00790_c0: 5-Phosphoribosylamine:pyrophosphate phosphoribosyltransferase | H2O + L-Glutamine + PRPP → PPi + L-Glutamate + 5-Phosphoribosylamine | cytosol | 2.4.2.14 | mmp1146 | -
rxn02895_c0: 5-Phospho-D-ribosylamine:glycine ligase (ADP-forming) | ATP + Glycine + 5-Phosphoribosylamine → H + Phosphate + ADP + GAR | cytosol | 6.3.4.13 | mmp0392 | -
rxn04783_c0: glycinamide ribonucleotide transformylase | Formate + ATP + GAR → H + Phosphate + ADP + N-Formyl-GAR | cytosol | 2.1.2.- | mmp0123 | -
rxn03084_c0: 5'-Phosphoribosylformylglycinamide:L-glutamine amido-ligase | H2O + ATP + L-Glutamine + N-Formyl-GAR → H + Phosphate + ADP + 5'-Phosphoribosylformylglycinamidine + L-Glutamate | cytosol | 6.3.5.3 | mmp0178 and (mmp0179 or mmp0882) and mmp0179 | -
rxn02937_c0: 2-(Formamido)-N1-(5-phosphoribosyl)acetamidine cyclo-ligase | ATP + 5'-Phosphoribosylformylglycinamidine ⇌ H + Phosphate + ADP + AIR | cytosol | 6.3.3.1 | mmp1254 or mmp0882 | -
rxn05229_c0: NCAIR synthetase and NCAIR mutase | ATP + AIR + H2CO3 → H + Phosphate + 5'-Phosphoribosyl-4-carboxy-5-aminoimidazole + ADP | cytosol | - | mmp0282 | -
rxn03147_c0: 1-(5-Phosphoribosyl)-5-amino-4-carboxyimidazole:L-aspartate ligase | 5'-Phosphoribosyl-4-carboxy-5-aminoimidazole + ATP + L-Aspartate ⇌ 2 H + Phosphate + ADP + SAICAR | cytosol | 6.3.2.6 | mmp0540 | -
rxn02938_c0: 1-(5-Phospho-D-ribosyl)-5-amino-4-imidazolecarboxylate carboxy-lyase | H + 5'-Phosphoribosyl-4-carboxy-5-aminoimidazole → CO2 + AIR | cytosol | 4.1.1.21 | mmp0282 | -